# Fatty acid metabolism - Bordetella bronchiseptica S798
KEGG pathway bbx01212
Organism: Bordetella bronchiseptica S798 (Prokaryotes > Bacteria > Betaproteobacteria > Bordetella)
Derived from the reference map by orthology, which does not show that the pathway is active here.
Class: Pathway map

Fatty acid biosynthesis, elongation (module M00083, complete in this genome):
1) Acetyl-[acyl-carrier protein] + Malonyl-[acyl-carrier protein] => Acetoacetyl-[acp]. Acetyl-[acyl-carrier protein] + Malonyl-[acyl-carrier protein] <=> Acetoacetyl-[acp] + CO2 + Acyl-carrier protein (R04355, EC 2.3.1.179). Catalysed by 3-oxoacyl-[acyl-carrier-protein] synthase II: fabF (BBS798_3534).
2) Acetoacetyl-[acp] => (3R)-3-Hydroxybutanoyl-[acyl-carrier protein]. (3R)-3-Hydroxybutanoyl-[acyl-carrier protein] + NADP+ <=> Acetoacetyl-[acp] + NADPH + H+ (R04533, EC 1.1.1.100). Catalysed by 3-oxoacyl-[acyl-carrier protein] reductase: fabG (BBS798_0331), BBS798_0412, BBS798_0587, BBS798_1113, BBS798_1161, fabG (BBS798_1968), fabG (BBS798_2103), BBS798_2297, BBS798_3102, BBS798_3441, fabG (BBS798_3444), fabG (BBS798_3536), fabG (BBS798_3603), BBS798_3647, BBS798_3928, BBS798_3963, BBS798_4462, fabG (BBS798_4541), BBS798_4556, fabG (BBS798_4744).
3) (3R)-3-Hydroxybutanoyl-[acyl-carrier protein] => But-2-enoyl-[acyl-carrier protein]. (3R)-3-Hydroxybutanoyl-[acyl-carrier protein] <=> But-2-enoyl-[acyl-carrier protein] + H2O (R04428, EC 4.2.1.59). Catalysed by 3-hydroxyacyl-[acyl-carrier-protein] dehydratase: fabZ (BBS798_2446).
4) But-2-enoyl-[acyl-carrier protein] => Butyryl-[acp]. Butyryl-[acp] + NAD+ <=> But-2-enoyl-[acyl-carrier protein] + NADH + H+ (R04429, EC 1.3.1.9). Catalysed by enoyl-[acyl-carrier protein] reductase I: fabI (BBS798_1345), fabI (BBS798_4060). Alternatively: Butyryl-[acp] + NADP+ <=> But-2-enoyl-[acyl-carrier protein] + NADPH + H+ (R04430, EC 1.3.1.10). Catalysed by enoyl-[acyl-carrier protein] reductase I: fabI.
5) Butyryl-[acp] + Malonyl-[acyl-carrier protein] => 3-Oxohexanoyl-[acp]. Butyryl-[acp] + Malonyl-[acyl-carrier protein] <=> 3-Oxohexanoyl-[acp] + CO2 + Acyl-carrier protein (R04952, EC 2.3.1.179). Catalysed by 3-oxoacyl-[acyl-carrier-protein] synthase II: fabF.
6) 3-Oxohexanoyl-[acp] => (3R)-3-Hydroxyhexanoyl-[acyl-carrier protein]. (3R)-3-Hydroxyhexanoyl-[acyl-carrier protein] + NADP+ <=> 3-Oxohexanoyl-[acp] + NADPH + H+ (R04953, EC 1.1.1.100). Catalysed by 3-oxoacyl-[acyl-carrier protein] reductase: fabG, BBS798_0412, BBS798_0587, BBS798_1113, BBS798_1161, BBS798_2297, BBS798_3102, BBS798_3441, BBS798_3647, BBS798_3928, BBS798_3963, BBS798_4462, BBS798_4556.
7) (3R)-3-Hydroxyhexanoyl-[acyl-carrier protein] => trans-Hex-2-enoyl-[acp]. (3R)-3-Hydroxyhexanoyl-[acyl-carrier protein] <=> trans-Hex-2-enoyl-[acp] + H2O (R04954, EC 4.2.1.59). Catalysed by 3-hydroxyacyl-[acyl-carrier-protein] dehydratase: fabZ.
8) trans-Hex-2-enoyl-[acp] => Hexanoyl-[acp]. Hexanoyl-[acp] + NAD+ <=> trans-Hex-2-enoyl-[acp] + NADH + H+ (R04955, EC 1.3.1.9). Catalysed by enoyl-[acyl-carrier protein] reductase I: fabI. Alternatively: Hexanoyl-[acp] + NADP+ <=> trans-Hex-2-enoyl-[acp] + NADPH + H+ (R04956, EC 1.3.1.10). Catalysed by enoyl-[acyl-carrier protein] reductase I: fabI.
9) Hexanoyl-[acp] + Malonyl-[acyl-carrier protein] => 3-Oxooctanoyl-[acp]. Hexanoyl-[acp] + Malonyl-[acyl-carrier protein] <=> 3-Oxooctanoyl-[acp] + CO2 + Acyl-carrier protein (R04957, EC 2.3.1.179). Catalysed by 3-oxoacyl-[acyl-carrier-protein] synthase II: fabF.
10) 3-Oxooctanoyl-[acp] => (3R)-3-Hydroxyoctanoyl-[acyl-carrier protein]. (3R)-3-Hydroxyoctanoyl-[acyl-carrier protein] + NADP+ <=> 3-Oxooctanoyl-[acp] + NADPH + H+ (R04536, EC 1.1.1.100). Catalysed by 3-oxoacyl-[acyl-carrier protein] reductase: fabG, BBS798_0412, BBS798_0587, BBS798_1113, BBS798_1161, BBS798_2297, BBS798_3102, BBS798_3441, BBS798_3647, BBS798_3928, BBS798_3963, BBS798_4462, BBS798_4556.
11) (3R)-3-Hydroxyoctanoyl-[acyl-carrier protein] => trans-Oct-2-enoyl-[acp]. (3R)-3-Hydroxyoctanoyl-[acyl-carrier protein] <=> trans-Oct-2-enoyl-[acp] + H2O (R04537, EC 4.2.1.59). Catalysed by 3-hydroxyacyl-[acyl-carrier-protein] dehydratase: fabZ.
12) trans-Oct-2-enoyl-[acp] => Octanoyl-[acp]. Octanoyl-[acp] + NAD+ <=> trans-Oct-2-enoyl-[acp] + NADH + H+ (R04958, EC 1.3.1.9). Catalysed by enoyl-[acyl-carrier protein] reductase I: fabI. Alternatively: Octanoyl-[acp] + NADP+ <=> trans-Oct-2-enoyl-[acp] + NADPH + H+ (R04959, EC 1.3.1.10). Catalysed by enoyl-[acyl-carrier protein] reductase I: fabI.
13) Octanoyl-[acp] + Malonyl-[acyl-carrier protein] => 3-Oxodecanoyl-[acp]. Octanoyl-[acp] + Malonyl-[acyl-carrier protein] <=> 3-Oxodecanoyl-[acp] + CO2 + Acyl-carrier protein (R04960, EC 2.3.1.179). Catalysed by 3-oxoacyl-[acyl-carrier-protein] synthase II: fabF.
14) 3-Oxodecanoyl-[acp] => (3R)-3-Hydroxydecanoyl-[acyl-carrier protein]. (3R)-3-Hydroxydecanoyl-[acyl-carrier protein] + NADP+ <=> 3-Oxodecanoyl-[acp] + NADPH (R04534, EC 1.1.1.100). Catalysed by 3-oxoacyl-[acyl-carrier protein] reductase: fabG, BBS798_0412, BBS798_0587, BBS798_1113, BBS798_1161, BBS798_2297, BBS798_3102, BBS798_3441, BBS798_3647, BBS798_3928, BBS798_3963, BBS798_4462, BBS798_4556.
15) (3R)-3-Hydroxydecanoyl-[acyl-carrier protein] => trans-Dec-2-enoyl-[acp]. (3R)-3-Hydroxydecanoyl-[acyl-carrier protein] <=> trans-Dec-2-enoyl-[acp] + H2O (R04535, EC 4.2.1.59). Catalysed by 3-hydroxyacyl-[acyl-carrier-protein] dehydratase: fabZ.
16) trans-Dec-2-enoyl-[acp] => Decanoyl-[acp]. Decanoyl-[acp] + NAD+ <=> trans-Dec-2-enoyl-[acp] + NADH + H+ (R04961, EC 1.3.1.9). Catalysed by enoyl-[acyl-carrier protein] reductase I: fabI. Alternatively: Decanoyl-[acp] + NADP+ <=> trans-Dec-2-enoyl-[acp] + NADPH + H+ (R04962, EC 1.3.1.10). Catalysed by enoyl-[acyl-carrier protein] reductase I: fabI.
17) Decanoyl-[acp] + Malonyl-[acyl-carrier protein] => 3-Oxododecanoyl-[acp]. Decanoyl-[acp] + Malonyl-[acyl-carrier protein] <=> 3-Oxododecanoyl-[acp] + CO2 + Acyl-carrier protein (R04963, EC 2.3.1.179). Catalysed by 3-oxoacyl-[acyl-carrier-protein] synthase II: fabF.
18) 3-Oxododecanoyl-[acp] => (3R)-3-Hydroxydodecanoyl-[acyl-carrier protein]. (3R)-3-Hydroxydodecanoyl-[acyl-carrier protein] + NADP+ <=> 3-Oxododecanoyl-[acp] + NADPH + H+ (R04964, EC 1.1.1.100). Catalysed by 3-oxoacyl-[acyl-carrier protein] reductase: fabG, BBS798_0412, BBS798_0587, BBS798_1113, BBS798_1161, BBS798_2297, BBS798_3102, BBS798_3441, BBS798_3647, BBS798_3928, BBS798_3963, BBS798_4462, BBS798_4556.
19) (3R)-3-Hydroxydodecanoyl-[acyl-carrier protein] => trans-Dodec-2-enoyl-[acp]. (3R)-3-Hydroxydodecanoyl-[acyl-carrier protein] <=> trans-Dodec-2-enoyl-[acp] + H2O (R04965, EC 4.2.1.59). Catalysed by 3-hydroxyacyl-[acyl-carrier-protein] dehydratase: fabZ.
20) trans-Dodec-2-enoyl-[acp] => Dodecanoyl-[acyl-carrier protein]. Dodecanoyl-[acyl-carrier protein] + NAD+ <=> trans-Dodec-2-enoyl-[acp] + NADH + H+ (R04724, EC 1.3.1.9). Catalysed by enoyl-[acyl-carrier protein] reductase I: fabI. Alternatively: Dodecanoyl-[acyl-carrier protein] + NADP+ <=> trans-Dodec-2-enoyl-[acp] + NADPH + H+ (R04725, EC 1.3.1.10). Catalysed by enoyl-[acyl-carrier protein] reductase I: fabI.
21) Dodecanoyl-[acyl-carrier protein] + Malonyl-[acyl-carrier protein] => 3-Oxotetradecanoyl-[acp]. Dodecanoyl-[acyl-carrier protein] + Malonyl-[acyl-carrier protein] <=> 3-Oxotetradecanoyl-[acp] + CO2 + Acyl-carrier protein (R04726, EC 2.3.1.179). Catalysed by 3-oxoacyl-[acyl-carrier-protein] synthase II: fabF.
22) 3-Oxotetradecanoyl-[acp] => (3R)-3-Hydroxytetradecanoyl-[acyl-carrier protein]. (3R)-3-Hydroxytetradecanoyl-[acyl-carrier protein] + NADP+ <=> 3-Oxotetradecanoyl-[acp] + NADPH + H+ (R04566, EC 1.1.1.100). Catalysed by 3-oxoacyl-[acyl-carrier protein] reductase: fabG, BBS798_0412, BBS798_0587, BBS798_1113, BBS798_1161, BBS798_2297, BBS798_3102, BBS798_3441, BBS798_3647, BBS798_3928, BBS798_3963, BBS798_4462, BBS798_4556.
23) (3R)-3-Hydroxytetradecanoyl-[acyl-carrier protein] => trans-Tetradec-2-enoyl-[acp]. (3R)-3-Hydroxytetradecanoyl-[acyl-carrier protein] <=> trans-Tetradec-2-enoyl-[acp] + H2O (R04568, EC 4.2.1.59). Catalysed by 3-hydroxyacyl-[acyl-carrier-protein] dehydratase: fabZ.
24) trans-Tetradec-2-enoyl-[acp] => Tetradecanoyl-[acp]. Tetradecanoyl-[acp] + NAD+ <=> trans-Tetradec-2-enoyl-[acp] + NADH + H+ (R04966, EC 1.3.1.9). Catalysed by enoyl-[acyl-carrier protein] reductase I: fabI. Alternatively: Tetradecanoyl-[acp] + NADP+ <=> trans-Tetradec-2-enoyl-[acp] + NADPH + H+ (R04967, EC 1.3.1.10). Catalysed by enoyl-[acyl-carrier protein] reductase I: fabI.
25) Tetradecanoyl-[acp] + Malonyl-[acyl-carrier protein] => 3-Oxohexadecanoyl-[acp]. Tetradecanoyl-[acp] + Malonyl-[acyl-carrier protein] <=> 3-Oxohexadecanoyl-[acp] + CO2 + Acyl-carrier protein (R04968, EC 2.3.1.179). Catalysed by 3-oxoacyl-[acyl-carrier-protein] synthase II: fabF.
26) 3-Oxohexadecanoyl-[acp] => (3R)-3-Hydroxypalmitoyl-[acyl-carrier protein]. (3R)-3-Hydroxypalmitoyl-[acyl-carrier protein] + NADP+ <=> 3-Oxohexadecanoyl-[acp] + NADPH + H+ (R04543, EC 1.1.1.100). Catalysed by 3-oxoacyl-[acyl-carrier protein] reductase: fabG, BBS798_0412, BBS798_0587, BBS798_1113, BBS798_1161, BBS798_2297, BBS798_3102, BBS798_3441, BBS798_3647, BBS798_3928, BBS798_3963, BBS798_4462, BBS798_4556.
27) (3R)-3-Hydroxypalmitoyl-[acyl-carrier protein] => trans-Hexadec-2-enoyl-[acp]. (3R)-3-Hydroxypalmitoyl-[acyl-carrier protein] <=> trans-Hexadec-2-enoyl-[acp] + H2O (R04544, EC 4.2.1.59). Catalysed by 3-hydroxyacyl-[acyl-carrier-protein] dehydratase: fabZ.
28) trans-Hexadec-2-enoyl-[acp] => Hexadecanoyl-[acp]. Hexadecanoyl-[acp] + NAD+ <=> trans-Hexadec-2-enoyl-[acp] + NADH + H+ (R04969, EC 1.3.1.9). Catalysed by enoyl-[acyl-carrier protein] reductase I: fabI. Alternatively: Hexadecanoyl-[acp] + NADP+ <=> trans-Hexadec-2-enoyl-[acp] + NADPH + H+ (R04970, EC 1.3.1.10). Catalysed by enoyl-[acyl-carrier protein] reductase I: fabI.

beta-Oxidation (module M00087, complete in this genome):
1) Palmitoyl-CoA => trans-Hexadec-2-enoyl-CoA. Palmitoyl-CoA + FAD <=> trans-Hexadec-2-enoyl-CoA + FADH2 (R01279, EC 1.3.8.7). Catalysed by acyl-CoA dehydrogenase: BBS798_0555, BBS798_0565, BBS798_0593, BBS798_1066, BBS798_1233, BBS798_2105, BBS798_2963, BBS798_4191, BBS798_4478.
2) trans-Hexadec-2-enoyl-CoA <=> (S)-3-Hydroxyhexadecanoyl-CoA. (S)-3-Hydroxyhexadecanoyl-CoA <=> trans-Hexadec-2-enoyl-CoA + H2O (R04738, EC 4.2.1.17). Catalysed by enoyl-CoA hydratase: BBS798_4390; 3-hydroxyacyl-CoA dehydrogenase / enoyl-CoA hydratase / 3-hydroxybutyryl-CoA epimerase: BBS798_1695.
3) (S)-3-Hydroxyhexadecanoyl-CoA <=> 3-Oxopalmitoyl-CoA. (S)-3-Hydroxyhexadecanoyl-CoA + NAD+ <=> 3-Oxopalmitoyl-CoA + NADH + H+ (R04737, EC 1.1.1.35). Catalysed by 3-hydroxyacyl-CoA dehydrogenase / enoyl-CoA hydratase / 3-hydroxybutyryl-CoA epimerase: BBS798_1695; 3-hydroxyacyl-CoA dehydrogenase: BBS798_1693, BBS798_4581.
4) 3-Oxopalmitoyl-CoA <=> Tetradecanoyl-CoA + Acetyl-CoA. Tetradecanoyl-CoA + Acetyl-CoA <=> CoA + 3-Oxopalmitoyl-CoA (R03991, EC 2.3.1.16). Catalysed by acetyl-CoA acyltransferase: BBS798_1054, BBS798_1692, BBS798_4543.
5) Tetradecanoyl-CoA => trans-Tetradec-2-enoyl-CoA. Tetradecanoyl-CoA + FAD <=> trans-Tetradec-2-enoyl-CoA + FADH2 (R03990, EC 1.3.8.7). Catalysed by acyl-CoA dehydrogenase: BBS798_0555, BBS798_0565, BBS798_0593, BBS798_1066, BBS798_1233, BBS798_2105, BBS798_2963, BBS798_4191, BBS798_4478.
6) trans-Tetradec-2-enoyl-CoA <=> (S)-3-Hydroxytetradecanoyl-CoA. (S)-3-Hydroxytetradecanoyl-CoA <=> trans-Tetradec-2-enoyl-CoA + H2O (R04740, EC 4.2.1.17). Catalysed by enoyl-CoA hydratase: BBS798_4390; 3-hydroxyacyl-CoA dehydrogenase / enoyl-CoA hydratase / 3-hydroxybutyryl-CoA epimerase: BBS798_1695.
7) (S)-3-Hydroxytetradecanoyl-CoA <=> 3-Oxotetradecanoyl-CoA. (S)-3-Hydroxytetradecanoyl-CoA + NAD+ <=> 3-Oxotetradecanoyl-CoA + NADH (R04739, EC 1.1.1.35). Catalysed by 3-hydroxyacyl-CoA dehydrogenase / enoyl-CoA hydratase / 3-hydroxybutyryl-CoA epimerase: BBS798_1695; 3-hydroxyacyl-CoA dehydrogenase: BBS798_1693, BBS798_4581.
8) 3-Oxotetradecanoyl-CoA <=> Lauroyl-CoA + Acetyl-CoA. Lauroyl-CoA + Acetyl-CoA <=> CoA + 3-Oxotetradecanoyl-CoA (R03858, EC 2.3.1.16). Catalysed by acetyl-CoA acyltransferase: BBS798_1054, BBS798_1692, BBS798_4543.
9) Lauroyl-CoA => 2-trans-Dodecenoyl-CoA. Lauroyl-CoA + FAD <=> 2-trans-Dodecenoyl-CoA + FADH2 (R03857, EC 1.3.8.7). Catalysed by acyl-CoA dehydrogenase: BBS798_0555, BBS798_0565, BBS798_0593, BBS798_1066, BBS798_1233, BBS798_2105, BBS798_2963, BBS798_4191, BBS798_4478.
10) 2-trans-Dodecenoyl-CoA <=> (S)-3-Hydroxydodecanoyl-CoA. (S)-3-Hydroxydodecanoyl-CoA <=> 2-trans-Dodecenoyl-CoA + H2O (R04170, EC 4.2.1.17). Catalysed by enoyl-CoA hydratase: BBS798_4390; 3-hydroxyacyl-CoA dehydrogenase / enoyl-CoA hydratase / 3-hydroxybutyryl-CoA epimerase: BBS798_1695.
11) (S)-3-Hydroxydodecanoyl-CoA <=> 3-Oxododecanoyl-CoA. (S)-3-Hydroxydodecanoyl-CoA + NAD+ <=> 3-Oxododecanoyl-CoA + NADH + H+ (R04741, EC 1.1.1.35). Catalysed by 3-hydroxyacyl-CoA dehydrogenase / enoyl-CoA hydratase / 3-hydroxybutyryl-CoA epimerase: BBS798_1695; 3-hydroxyacyl-CoA dehydrogenase: BBS798_1693, BBS798_4581.
12) 3-Oxododecanoyl-CoA <=> Decanoyl-CoA + Acetyl-CoA. Decanoyl-CoA + Acetyl-CoA <=> CoA + 3-Oxododecanoyl-CoA (R04742, EC 2.3.1.16). Catalysed by acetyl-CoA acyltransferase: BBS798_1054, BBS798_1692, BBS798_4543.
13) Decanoyl-CoA => trans-Dec-2-enoyl-CoA. Decanoyl-CoA + FAD <=> trans-Dec-2-enoyl-CoA + FADH2 (R04754, EC 1.3.8.7). Catalysed by acyl-CoA dehydrogenase: BBS798_0555, BBS798_0565, BBS798_0593, BBS798_1066, BBS798_1233, BBS798_2105, BBS798_2963, BBS798_4191, BBS798_4478.
14) trans-Dec-2-enoyl-CoA <=> (S)-Hydroxydecanoyl-CoA. (S)-Hydroxydecanoyl-CoA <=> trans-Dec-2-enoyl-CoA + H2O (R04744, EC 4.2.1.17). Catalysed by enoyl-CoA hydratase: BBS798_4390; 3-hydroxyacyl-CoA dehydrogenase / enoyl-CoA hydratase / 3-hydroxybutyryl-CoA epimerase: BBS798_1695.
15) (S)-Hydroxydecanoyl-CoA <=> 3-Oxodecanoyl-CoA. (S)-Hydroxydecanoyl-CoA + NAD+ <=> 3-Oxodecanoyl-CoA + NADH + H+ (R04743, EC 1.1.1.35). Catalysed by 3-hydroxyacyl-CoA dehydrogenase: BBS798_1693, BBS798_4581.
16) 3-Oxodecanoyl-CoA <=> Octanoyl-CoA + Acetyl-CoA. Octanoyl-CoA + Acetyl-CoA <=> CoA + 3-Oxodecanoyl-CoA (R03778, EC 2.3.1.16). Catalysed by acetyl-CoA acyltransferase: BBS798_1054, BBS798_1692, BBS798_4543.
17) Octanoyl-CoA => trans-Oct-2-enoyl-CoA. Octanoyl-CoA + FAD <=> trans-Oct-2-enoyl-CoA + FADH2 (R03777, EC 1.3.8.7). Catalysed by acyl-CoA dehydrogenase: BBS798_0555, BBS798_0565, BBS798_0593, BBS798_1066, BBS798_1233, BBS798_2105, BBS798_2963, BBS798_4191, BBS798_4478.
18) trans-Oct-2-enoyl-CoA <=> (S)-3-Hydroxyoctanoyl-CoA. (S)-3-Hydroxyoctanoyl-CoA <=> trans-Oct-2-enoyl-CoA + H2O (R04746, EC 4.2.1.17). Catalysed by enoyl-CoA hydratase: BBS798_4390; 3-hydroxyacyl-CoA dehydrogenase / enoyl-CoA hydratase / 3-hydroxybutyryl-CoA epimerase: BBS798_1695.
19) (S)-3-Hydroxyoctanoyl-CoA <=> 3-Oxooctanoyl-CoA. (S)-3-Hydroxyoctanoyl-CoA + NAD+ <=> 3-Oxooctanoyl-CoA + NADH + H+ (R04745, EC 1.1.1.35). Catalysed by 3-hydroxyacyl-CoA dehydrogenase / enoyl-CoA hydratase / 3-hydroxybutyryl-CoA epimerase: BBS798_1695; 3-hydroxyacyl-CoA dehydrogenase: BBS798_1693, BBS798_4581.
20) 3-Oxooctanoyl-CoA <=> Hexanoyl-CoA + Acetyl-CoA. Hexanoyl-CoA + Acetyl-CoA <=> CoA + 3-Oxooctanoyl-CoA (R04747, EC 2.3.1.16). Catalysed by acetyl-CoA acyltransferase: BBS798_1054, BBS798_1692, BBS798_4543.
21) Hexanoyl-CoA => trans-Hex-2-enoyl-CoA. Hexanoyl-CoA + FAD <=> trans-Hex-2-enoyl-CoA + FADH2 (R04751, EC 1.3.8.7). Catalysed by acyl-CoA dehydrogenase: BBS798_0555, BBS798_0565, BBS798_0593, BBS798_1066, BBS798_1233, BBS798_2105, BBS798_2963, BBS798_4191, BBS798_4478.
22) trans-Hex-2-enoyl-CoA <=> (S)-Hydroxyhexanoyl-CoA. (S)-Hydroxyhexanoyl-CoA <=> trans-Hex-2-enoyl-CoA + H2O (R04749, EC 4.2.1.17). Catalysed by enoyl-CoA hydratase: BBS798_4390; 3-hydroxyacyl-CoA dehydrogenase / enoyl-CoA hydratase / 3-hydroxybutyryl-CoA epimerase: BBS798_1695.
23) (S)-Hydroxyhexanoyl-CoA <=> 3-Oxohexanoyl-CoA. (S)-Hydroxyhexanoyl-CoA + NAD+ <=> 3-Oxohexanoyl-CoA + NADH + H+ (R04748, EC 1.1.1.35). Catalysed by 3-hydroxyacyl-CoA dehydrogenase / enoyl-CoA hydratase / 3-hydroxybutyryl-CoA epimerase: BBS798_1695; 3-hydroxyacyl-CoA dehydrogenase: BBS798_1693, BBS798_4581.
24) 3-Oxohexanoyl-CoA <=> Butanoyl-CoA + Acetyl-CoA. Acetyl-CoA + Butanoyl-CoA <=> CoA + 3-Oxohexanoyl-CoA (R01177, EC 2.3.1.16, 2.3.1.9). Catalysed by acetyl-CoA C-acetyltransferase: BBS798_0538, BBS798_0552, BBS798_0588, BBS798_0643, BBS798_1696, BBS798_2604, BBS798_2972, BBS798_3196, BBS798_3378, BBS798_4028, BBS798_4580, BBS798_4725; acetyl-CoA acyltransferase: BBS798_1054, BBS798_1692, BBS798_4543.
25) Butanoyl-CoA <=> Crotonoyl-CoA. Butanoyl-CoA + FAD <=> FADH2 + Crotonoyl-CoA (R01175, EC 1.3.8.7). Catalysed by acyl-CoA dehydrogenase: BBS798_0555, BBS798_0565, BBS798_0593, BBS798_1066, BBS798_1233, BBS798_2105, BBS798_2963, BBS798_4191, BBS798_4478.
26) Crotonoyl-CoA <=> (S)-3-Hydroxybutanoyl-CoA. (S)-3-Hydroxybutanoyl-CoA <=> Crotonoyl-CoA + H2O (R03026, EC 4.2.1.17). Catalysed by enoyl-CoA hydratase: BBS798_4390; 3-hydroxyacyl-CoA dehydrogenase / enoyl-CoA hydratase / 3-hydroxybutyryl-CoA epimerase: BBS798_1695.
27) (S)-3-Hydroxybutanoyl-CoA <=> Acetoacetyl-CoA. (S)-3-Hydroxybutanoyl-CoA + NAD+ <=> Acetoacetyl-CoA + NADH + H+ (R01975, EC 1.1.1.35). Catalysed by 3-hydroxyacyl-CoA dehydrogenase / enoyl-CoA hydratase / 3-hydroxybutyryl-CoA epimerase: BBS798_1695; 3-hydroxyacyl-CoA dehydrogenase: BBS798_1693, BBS798_4581.
28) Acetoacetyl-CoA <=> Acetyl-CoA. 2 Acetyl-CoA <=> CoA + Acetoacetyl-CoA (R00238, EC 2.3.1.16, 2.3.1.9). Catalysed by acetyl-CoA C-acetyltransferase: BBS798_0538, BBS798_0552, BBS798_0588, BBS798_0643, BBS798_1696, BBS798_2604, BBS798_2972, BBS798_3196, BBS798_3378, BBS798_4028, BBS798_4580, BBS798_4725; acetyl-CoA acyltransferase: BBS798_1054, BBS798_1692, BBS798_4543.

Fatty acid biosynthesis, initiation (module M00082, complete in this genome):
1) Acetyl-CoA => Malonyl-CoA. ATP + Acetyl-CoA + HCO3- <=> ADP + Orthophosphate + Malonyl-CoA (R00742, EC 6.4.1.2). Catalysed by acetyl-CoA carboxylase, biotin carboxylase subunit: accC (BBS798_1531), accC (BBS798_2520), fabG (BBS798_4166), accC (BBS798_4512); acetyl-CoA carboxylase carboxyl transferase subunit alpha: accA (BBS798_1638); acetyl-CoA carboxylase carboxyl transferase subunit beta: accD (BBS798_3552); acetyl-CoA carboxylase biotin carboxyl carrier protein: BBS798_1525, BBS798_1533, madF (BBS798_2519), fabE (BBS798_4167), BBS798_4510, accB (BBS798_4511).
2) Malonyl-CoA => Malonyl-[acyl-carrier protein]. Malonyl-CoA + Acyl-carrier protein <=> CoA + Malonyl-[acyl-carrier protein] (R01626, EC 2.3.1.39). Catalysed by [acyl-carrier-protein] S-malonyltransferase: fabD (BBS798_3537).
3) From the substrate of step 1: Acetyl-CoA => Acetyl-[acyl-carrier protein]. Reaction R01624. No gene is listed for this step.
4) Acetyl-[acyl-carrier protein] + Malonyl-[acyl-carrier protein] => Acetoacetyl-[acp]. Reaction R04355 (fabF), as in step 1 of module M00083.
- Alternative to steps 3-4: Acetyl-CoA + Malonyl-[acyl-carrier protein] => Acetoacetyl-[acp]. Acetyl-CoA + Malonyl-[acyl-carrier protein] <=> Acetoacetyl-[acp] + CoA + CO2 (R10707, EC 2.3.1.180). Catalysed by 3-oxoacyl-[acyl-carrier-protein] synthase III: BBS798_0106, fabH (BBS798_3538).

Further reactions:
- Hexadecanoic acid => Palmitoyl-CoA. ATP + Hexadecanoic acid + CoA <=> AMP + Palmitoyl-CoA + Diphosphate (R01280, EC 6.2.1.3). Catalysed by long-chain-fatty-acid---CoA ligase: BBS798_0228, BBS798_0338, BBS798_0635, BBS798_1132, fadD (BBS798_1690), BBS798_2129, fadD2 (BBS798_3953).
- Hexadecanoyl-[acp] => 3-Oxostearoyl-[acp]. Hexadecanoyl-[acp] + Malonyl-[acyl-carrier protein] <=> 3-Oxostearoyl-[acp] + Acyl-carrier protein + CO2 (R07762, EC 2.3.1.179). Catalysed by 3-oxoacyl-[acyl-carrier-protein] synthase II: fabF.
- 3-Oxostearoyl-[acp] => (3R)-3-Hydroxyoctadecanoyl-[acyl-carrier protein]. 3-Oxostearoyl-[acp] + NADPH + H+ <=> (3R)-3-Hydroxyoctadecanoyl-[acyl-carrier protein] + NADP+ (R07763, EC 1.1.1.100). Catalysed by 3-oxoacyl-[acyl-carrier protein] reductase: fabG, BBS798_0412, BBS798_0587, BBS798_1113, BBS798_1161, BBS798_2297, BBS798_3102, BBS798_3441, BBS798_3647, BBS798_3928, BBS798_3963, BBS798_4462, BBS798_4556.
- (3R)-3-Hydroxyoctadecanoyl-[acyl-carrier protein] => (2E)-Octadecenoyl-[acp]. (3R)-3-Hydroxyoctadecanoyl-[acyl-carrier protein] <=> (2E)-Octadecenoyl-[acp] + H2O (R07764, EC 2.3.1.-, 4.2.1.-). Catalysed by 3-hydroxyacyl-[acyl-carrier-protein] dehydratase: fabZ.
- (2E)-Octadecenoyl-[acp] => Octadecanoyl-[acyl-carrier protein]. (2E)-Octadecenoyl-[acp] + NADH + H+ <=> Octadecanoyl-[acyl-carrier protein] + NAD+ (R07765, EC 1.3.1.9). Catalysed by enoyl-[acyl-carrier protein] reductase I: fabI.
- Links Stearoyl-CoA and Oleoyl-CoA. Stearoyl-CoA + 2 Ferrocytochrome b5 + Oxygen + 2 H+ <=> Oleoyl-CoA + 2 Ferricytochrome b5 + 2 H2O (R02222, EC 1.14.19.1). Catalysed by stearoyl-CoA desaturase (Delta-9 desaturase): BBS798_2076.

Modules complete in this genome:
- beta-Oxidation, acyl-CoA synthesis (M00086)
- Fatty acid biosynthesis, initiation (M00082)
- Fatty acid biosynthesis, elongation (M00083)
- beta-Oxidation (M00087)
